One subsystem of iOpol_ita (iAMB-RWTH-Aachen/Opol-GSMM), a genome-scale metabolic model of an organism or community that the file does not name: 3 reactions.
The model file names no subsystems; reactions are grouped by the subsystem or pathway that their identifiers have in BiGG, VMH, KEGG or MetaCyc, so a group may be only a fragment of its pathway.

reaction | equation | compartment | EC | gene rule | PMID
Average fatty acyl-CoA | 0.004 Tetradecanoyl-CoA + 0.004 Hexacosanoyl-CoA + 0.136 Palmitoyl-CoA + 0.036 Stearoyl-CoA + 0.303 Octadecenoyl-CoA + 0.214 (9Z,12Z,15Z)-Octadecatrienoyl-CoA + 0.033 Hexadecenoyl-CoA + 0.271 Octadecynoyl-CoA <=> Average acyl-CoA | cytosol | - | - | -
Average fatty acid | 0.004 tetradecanoate + 0.004 hexacosanoate + 0.136 Hexadecanoate + 0.036 octadecanoate + 0.033 Hexadecenoate + 0.303 octadecenoate + 0.271 octadecadienoate + 0.214 (9Z,12Z,15Z)-Octadecatrienoic acid <=> Average fatty acid | cytosol | - | - | -
Steryl ester composition (mmol/mmol) | 0.0156 episterol ester, yeast-specific + 0.9261 ergosterol ester, yeast-specific + 0.0156 fecosterol ester, yeast-specific + 0.0049 lanosterol ester, yeast-specific + 0.0378 zymosterol ester, yeast-specific => Steryl Ester | cytosol | - | - | -

Subsystem: Biomass Composition